ecoli (jotech/gapseq): methylgallate degradation
Organism: an organism or community that the file does not name
4 reactions and 3 genes.

reaction | equation | compartment | EC | gene rule | PMID
oxaloacetate carboxy-lyase (pyruvate-forming) | H+ + Oxaloacetate -> CO2 + Pyruvate | cytosol | 1.1.1.40 | NP_415996.2 or NP_416364.1 or NP_416958.1 | -
D-4-Hydroxy-2-oxoglutarate glyoxylate-lyase | (2R)-2-hydroxy-4-oxopentanedioate <-> Pyruvate + Glyoxalate | cytosol | 4.1.2.55, 4.1.2.14 | NP_416364.1 | -
2-Hydroxyethylenedicarboxylate carboxy-lyase (pyruvate-forming) | H+ + enol-Oxaloacetate -> CO2 + Pyruvate | cytosol | 4.1.1.112 | NP_416364.1 | -
methyloxaloacetate carboxy-lyase (2-oxobutanoate-forming) | H+ + Methyloxaloacetate -> CO2 + 2-Oxobutyrate | cytosol | 4.1.1.112 | NP_416364.1 | -